Gut microbiome atlas model msp_0373: Ascorbate and aldarate metabolism
Organism: [Clostridium] sp. 2789STDY5608884 (metagenomic species pangenome msp_0373)
4 reactions.
The model file names no subsystems; reactions are grouped by the subsystem or pathway that their identifiers have in BiGG, VMH, KEGG or MetaCyc, so a group may be only a fragment of its pathway.

1. 5-Dehydro-4-deoxy-D-glucarate tartronate-semialdehyde-lyase (rxn01990), EC 4.1.2.20
   5-Dehydro-4-deoxy-D-glucarate <=> Pyruvate + Tartronate semialdehyde  (cytosol)

2. rxn02346, EC 4.1.2.20
   Pyruvate + Tartronate semialdehyde <=> 2-Dehydro-3-deoxy-D-glucarate  (cytosol)

3. D-Glucuronolactone:NAD+ oxidoreductase (rxn02122), EC 1.2.1.3
   2 H2O + NAD + Glucurone => NADH + 3 H+ + D-Glucarate  (cytosol)

4. rxn07489, EC 3.1.3.-
   H2O + L-Galactose 1-phosphate => Phosphate + H+ + L-Galactose  (cytosol)